One subsystem of blankName (saracardoso/Metabolic_Models), a genome-scale metabolic model of Homo sapiens: 45 reactions and 55 genes.

- alpha-tocotrienol + H+ + NADPH + O2 → 13-hydroxy-alpha-tocotrienol + H2O + NADP+ in the cytosol. MAR06426 (EC 1.14.13.30), encoded by CYP4F11 or CYP4F22 or CYP4F2 or CYP4F8 or CYP4F3. PMID 11997390, 10191290, 12368403, 11997390, 10191290, 12368403. MetaNetX MNXR103914.
- 13-hydroxy-alpha-tocotrienol + H+ + 2 NADPH + 2 O2 → 13-carboxy-alpha-tocotrienol + 3 H2O + 2 NADP+ in the cytosol. MAR06428 (EC 1.14.13.30), encoded by CYP4F11 or CYP4F22 or CYP4F2 or CYP4F8 or CYP4F3. PMID 10191290, 11997390, 12368403, 11997390, 12368403, 10191290. MetaNetX MNXR103886.
- alpha-tocotrienol + H+ + NADPH + O2 → 13-hydroxy-alpha-tocotrienol + H2O + NADP+ in the endoplasmic reticulum. MAR06427 (EC 1.14.13.30), encoded by CYP4F11 or CYP4F22 or CYP4F2 or CYP4F8 or CYP4F3. PMID 11997390, 10191290, 12368403, 11997390, 10191290, 12368403. MetaNetX MNXR103914. Closed in the default model.
- 13-hydroxy-alpha-tocotrienol + H+ + 2 NADPH + 2 O2 → 13-carboxy-alpha-tocotrienol + 3 H2O + 2 NADP+ in the endoplasmic reticulum. MAR06429 (EC 1.14.13.30), encoded by CYP4F11 or CYP4F22 or CYP4F2 or CYP4F8 or CYP4F3. PMID 10191290, 11997390, 12368403, 11997390, 12368403, 10191290. MetaNetX MNXR103886. Closed in the default model.
- 13-carboxy-alpha-tocotrienol + ATP + CoA + 2 H2O + NAD+ → 11-carboxy-alpha-tocotrienol + AMP + 2 H+ + NADH + PPi + propanoyl-CoA in the mitochondria. MAR06432 (EC 1.1.1.35, 1.3.3.6, 2.3.1.154, 2.3.1.16, 3.1.2.2, 4.2.1.17, 5.1.99.4, 6.2.1.-), encoded by ACAA1 or HSD17B10 or HADHA or ACOX3 or ACOT7 or ACOT8 or ACOT2 or ECHS1 or SLC27A1 or HSD17B4 or BAAT or HADHB or HADH or SLC27A2 or SLC27A3 or AASDH or ACOX1 or ACSF2 or SLC27A4 or ACAA2 or ACSF3 or ACOT4 or ACOT1 or AMACR.
- 11-carboxy-alpha-tocotrienol + ATP + CoA + 2 H2O + NAD+ + O2 → 9-carboxy-alpha-tocotrienol + acetyl-CoA + AMP + 2 H+ + H2O2 + NADH + PPi in the mitochondria. MAR06433 (EC 1.1.1.35, 1.3.1.34, 1.3.3.6, 2.3.1.16, 3.1.2.2, 3.1.2.27, 4.2.1.17, 5.1.99.4, 5.3.3.8, 6.2.1.-), encoded by ACAA1 or HSD17B10 or HADHA or ACOX3 or ACOT7 or ACOT8 or DECR1 or ACOT2 or ECHS1 or SLC27A1 or HSD17B4 or BAAT or HADHB or HADH or SLC27A2 or SLC27A3 or AASDH or ACOX1 or ACSF2 or SLC27A4 or ACAA2 or ECI1 or ACSF3 or ACOT4 or ACOT1 or ECI2 or AMACR or DECR2.
- 9-carboxy-alpha-tocotrienol + ATP + CoA + 2 H2O + NAD+ → 7-carboxy-alpha-tocotrienol + AMP + 2 H+ + NADH + PPi + propanoyl-CoA in the mitochondria. MAR06434, no gene assigned.
- 7-carboxy-alpha-tocotrienol + ATP + CoA + 2 H2O + O2 → 5-carboxy-alpha-chromanol + acetyl-CoA + AMP + H+ + H2O2 + PPi in the mitochondria. MAR06435 (EC 1.1.1.35, 1.3.1.34, 1.3.3.6, 2.3.1.16, 3.1.2.2, 3.1.2.27, 4.2.1.17, 5.1.99.4, 5.3.3.8, 6.2.1.-), encoded by ACAA1 or HSD17B10 or HADHA or ACOX3 or ACOT7 or ACOT8 or DECR1 or ACOT2 or ECHS1 or SLC27A1 or HSD17B4 or BAAT or HADHB or HADH or SLC27A2 or SLC27A3 or AASDH or ACOX1 or ACSF2 or SLC27A4 or ACAA2 or ECI1 or ACSF3 or ACOT4 or ACOT1 or ECI2 or AMACR or DECR2.
- 5-carboxy-alpha-chromanol + ATP + CoA + 2 H2O + NAD+ + O2 → 3-carboxy-alpha-chromanol + AMP + 2 H+ + H2O2 + NADH + PPi + propanoyl-CoA in the mitochondria. MAR06436 (EC 1.1.1.35, 1.3.3.6, 2.3.1.154, 2.3.1.16, 3.1.2.2, 4.2.1.17, 5.1.99.4, 6.2.1.-), encoded by ACAA1 or HSD17B10 or HADHA or ACOX3 or ACOT7 or ACOT8 or ACOT2 or ECHS1 or SLC27A1 or HSD17B4 or BAAT or HADHB or HADH or SLC27A2 or SLC27A3 or AASDH or ACOX1 or ACSF2 or SLC27A4 or ACAA2 or ACSF3 or ACOT4 or ACOT1 or AMACR.
- gamma-tocotrienol + H+ + NADPH + O2 → 13-hydroxy-gamma-tocotrienol + H2O + NADP+ in the cytosol. MAR06441 (EC 1.14.13.30), encoded by CYP4F11 or CYP4F22 or CYP4F2 or CYP4F8 or CYP4F3. PMID 11997390, 10191290, 12368403, 11997390, 10191290, 12368403.
- 13-hydroxy-gamma-tocotrienol + H+ + 2 NADPH + 2 O2 → 13-carboxy-gamma-tocotrienol + 3 H2O + 2 NADP+ in the cytosol. MAR06443 (EC 1.14.13.30), encoded by CYP4F11 or CYP4F22 or CYP4F2 or CYP4F8 or CYP4F3. PMID 11997390, 10191290, 12368403, 11997390, 10191290, 12368403. MetaNetX MNXR103906.
- gamma-tocotrienol + H+ + NADPH + O2 → 13-hydroxy-gamma-tocotrienol + H2O + NADP+ in the endoplasmic reticulum. MAR06442 (EC 1.14.13.30), encoded by CYP4F11 or CYP4F22 or CYP4F2 or CYP4F8 or CYP4F3. PMID 11997390, 10191290, 12368403, 11997390, 10191290, 12368403. Closed in the default model.
- 13-hydroxy-gamma-tocotrienol + H+ + 2 NADPH + 2 O2 → 13-carboxy-gamma-tocotrienol + 3 H2O + 2 NADP+ in the endoplasmic reticulum. MAR06444 (EC 1.14.13.30), encoded by CYP4F11 or CYP4F22 or CYP4F2 or CYP4F8 or CYP4F3. PMID 11997390, 10191290, 12368403, 11997390, 10191290, 12368403. MetaNetX MNXR103906. Closed in the default model.
- 13-carboxy-gamma-tocotrienol + ATP + CoA + 2 H2O + NAD+ → 11-carboxy-gamma-tocotrienol + AMP + 2 H+ + NADH + PPi + propanoyl-CoA in the mitochondria. MAR06447, no gene assigned.
- 11-carboxy-gamma-tocotrienol + ATP + CoA + 2 H2O + NAD+ + O2 → 9-carboxy-gamma-tocotrienol + acetyl-CoA + AMP + 2 H+ + H2O2 + NADH + PPi in the mitochondria. MAR06448 (EC 1.1.1.35, 1.3.1.34, 1.3.3.6, 2.3.1.16, 3.1.2.2, 3.1.2.27, 4.2.1.17, 5.1.99.4, 5.3.3.8, 6.2.1.-), encoded by ACAA1 or HSD17B10 or HADHA or ACOX3 or ACOT7 or ACOT8 or DECR1 or ACOT2 or ECHS1 or SLC27A1 or HSD17B4 or BAAT or HADHB or HADH or SLC27A2 or SLC27A3 or AASDH or ACOX1 or ACSF2 or SLC27A4 or ACAA2 or ECI1 or ACSF3 or ACOT4 or ACOT1 or ECI2 or AMACR or DECR2.
- 9-carboxy-gamma-tocotrienol + ATP + CoA + 2 H2O + NAD+ → 7-carboxy-gamma-tocotrienol + AMP + 2 H+ + NADH + PPi + propanoyl-CoA in the mitochondria. MAR06450 (EC 1.1.1.35, 1.3.3.6, 2.3.1.154, 2.3.1.16, 3.1.2.2, 4.2.1.17, 5.1.99.4, 6.2.1.-), encoded by ACAA1 or HSD17B10 or HADHA or ACOX3 or ACOT7 or ACOT8 or ACOT2 or ECHS1 or SLC27A1 or HSD17B4 or BAAT or HADHB or HADH or SLC27A2 or SLC27A3 or AASDH or ACOX1 or ACSF2 or SLC27A4 or ACAA2 or ACSF3 or ACOT4 or ACOT1 or AMACR.
- 7-carboxy-gamma-tocotrienol + ATP + CoA + 2 H2O + O2 → 5-carboxy-gamma-chromanol + acetyl-CoA + AMP + H+ + H2O2 + PPi in the mitochondria. MAR06451 (EC 1.1.1.35, 1.3.1.34, 1.3.3.6, 2.3.1.16, 3.1.2.2, 3.1.2.27, 4.2.1.17, 5.1.99.4, 5.3.3.8, 6.2.1.-), encoded by ACAA1 or HSD17B10 or HADHA or ACOX3 or ACOT7 or ACOT8 or DECR1 or ACOT2 or ECHS1 or SLC27A1 or HSD17B4 or BAAT or HADHB or HADH or SLC27A2 or SLC27A3 or AASDH or ACOX1 or ACSF2 or SLC27A4 or ACAA2 or ECI1 or ACSF3 or ACOT4 or ACOT1 or ECI2 or AMACR or DECR2.
- 5-carboxy-gamma-chromanol + ATP + CoA + 2 H2O + NAD+ + O2 → AMP + gamma-carboxyethyl-hydroxychroman + 2 H+ + H2O2 + NADH + PPi + propanoyl-CoA in the mitochondria. MAR06453 (EC 1.1.1.35, 1.3.3.6, 2.3.1.154, 2.3.1.16, 3.1.2.2, 4.2.1.17, 5.1.99.4, 6.2.1.-), encoded by ACAA1 or HSD17B10 or HADHA or ACOX3 or ACOT7 or ACOT8 or ACOT2 or ECHS1 or SLC27A1 or HSD17B4 or BAAT or HADHB or HADH or SLC27A2 or SLC27A3 or AASDH or ACOX1 or ACSF2 or SLC27A4 or ACAA2 or ACSF3 or ACOT4 or ACOT1 or AMACR.
- 5-nitro-gamma-tocopherol ⇌ gamma-tocopheroxyl-radical + nitrite in the cytosol. MAR06459, no gene assigned. PMID 11890747, 9789014. MetaNetX MNXR103719.
- gamma-tocopheroxyl-radical + H+ ⇌ gamma-tocopherol in the cytosol. MAR06456, no gene assigned. PMID 9789014.
- 5-nitro-gamma-tocopherol + H2O ⇌ gamma-tocopherol + H+ + peroxynitrite in the cytosol. MAR06460, no gene assigned. PMID 11890747. MetaNetX MNXR103760.
- gamma-tocopherol + H+ + NADPH + O2 → 13-hydroxy-gamma-tocopherol + H2O + NADP+ in the cytosol. MAR06464 (EC 1.14.13.30), encoded by CYP4F11 or CYP4F22 or CYP4F2 or CYP4F8 or CYP4F3. PMID 11997390. Rhea 45113, 45112; MetaNetX MNXR103661.
- 13-hydroxy-gamma-tocopherol + H+ + 2 NADPH + 2 O2 → 13-carboxy-gamma-tocopherol + 3 H2O + 2 NADP+ in the cytosol. MAR06466 (EC 1.14.13.30), encoded by CYP4F11 or CYP4F22 or CYP4F2 or CYP4F8 or CYP4F3. PMID 11997390. MetaNetX MNXR103666.
- gamma-tocopheroxyl-radical + H2O → 8alpha-hydroxy-gamma-tocopherone + H+ in the cytosol. RE3636C (EC 1.3.3.6), no gene assigned. PMID 10385606, 11722951, 9789014. MetaNetX MNXR103991. Closed in the default model.
- 8alpha-hydroxy-gamma-tocopherone → gamma-tocopheroxyl-radical + hydroxide in the cytosol. MAR06457, no gene assigned. PMID 10385606, 9789014, 11722951. MetaNetX MNXR103991. Closed in the default model.
- gamma-tocopherol + H+ + NADPH + O2 → 13-hydroxy-gamma-tocopherol + H2O + NADP+ in the endoplasmic reticulum. MAR06465 (EC 1.14.13.30), encoded by CYP4F11 or CYP4F22 or CYP4F2 or CYP4F8 or CYP4F3. PMID 11997390. Rhea 45113, 45112; MetaNetX MNXR103661. Closed in the default model.
- 13-hydroxy-gamma-tocopherol + H+ + 2 NADPH + 2 O2 → 13-carboxy-gamma-tocopherol + 3 H2O + 2 NADP+ in the endoplasmic reticulum. MAR06467 (EC 1.14.13.30), encoded by CYP4F11 or CYP4F22 or CYP4F2 or CYP4F8 or CYP4F3. PMID 11997390. MetaNetX MNXR103666. Closed in the default model.
- 13-carboxy-gamma-tocopherol + ATP + CoA + 2 H2O + NAD+ + O2 → 11-carboxy-gamma-chromanol + AMP + 2 H+ + H2O2 + NADH + PPi + propanoyl-CoA in the mitochondria. MAR06470, no gene assigned.
- 11-carboxy-gamma-chromanol + ATP + CoA + 2 H2O + NAD+ + O2 → 9-carboxy-gamma-chromanol + acetyl-CoA + AMP + 2 H+ + H2O2 + NADH + PPi in the mitochondria. MAR06471 (EC 1.1.1.35, 1.3.3.6, 2.3.1.154, 2.3.1.16, 3.1.2.2, 4.2.1.17, 5.1.99.4, 6.2.1.-), encoded by ACAA1 or HSD17B10 or HADHA or ACOX3 or ACOT7 or ACOT8 or ACOT2 or ECHS1 or SLC27A1 or HSD17B4 or BAAT or HADHB or HADH or SLC27A2 or SLC27A3 or AASDH or ACOX1 or ACSF2 or SLC27A4 or ACAA2 or ACSF3 or ACOT4 or ACOT1 or AMACR.
- 9-carboxy-gamma-chromanol + ATP + CoA + 2 H2O + NAD+ + O2 → 7-carboxy-gamma-chromanol + AMP + 2 H+ + H2O2 + NADH + PPi + propanoyl-CoA in the mitochondria. MAR06472 (EC 1.1.1.35, 1.3.3.6, 2.3.1.154, 2.3.1.16, 3.1.2.2, 4.2.1.17, 5.1.99.4, 6.2.1.-), encoded by ACAA1 or HSD17B10 or HADHA or ACOX3 or ACOT7 or ACOT8 or ACOT2 or ECHS1 or SLC27A1 or HSD17B4 or BAAT or HADHB or HADH or SLC27A2 or SLC27A3 or AASDH or ACOX1 or ACSF2 or SLC27A4 or ACAA2 or ACSF3 or ACOT4 or ACOT1 or AMACR.
- 7-carboxy-gamma-chromanol + ATP + CoA + 2 H2O + NAD+ + O2 → 5-carboxy-gamma-chromanol + acetyl-CoA + AMP + 2 H+ + H2O2 + NADH + PPi in the mitochondria. MAR06473 (EC 1.1.1.35, 1.3.3.6, 2.3.1.154, 2.3.1.16, 3.1.2.2, 4.2.1.17, 5.1.99.4, 6.2.1.-), encoded by ACAA1 or HSD17B10 or HADHA or ACOX3 or ACOT7 or ACOT8 or ACOT2 or ECHS1 or SLC27A1 or HSD17B4 or BAAT or HADHB or HADH or SLC27A2 or SLC27A3 or AASDH or ACOX1 or ACSF2 or SLC27A4 or ACAA2 or ACSF3 or ACOT4 or ACOT1 or AMACR.
- alpha-tocopherol + H+ + NADPH + O2 → 13-hydroxy-alpha-tocopherol + H2O + NADP+ in the cytosol. MAR06476 (EC 1.14.13.30), encoded by CYP4F11 or CYP4F22 or CYP4F2 or CYP4F8 or CYP4F3. PMID 11997390. MetaNetX MNXR103665.
- 13-hydroxy-alpha-tocopherol + H+ + 2 NADPH + 2 O2 → 13-carboxy-alpha-tocopherol + 3 H2O + 2 NADP+ in the cytosol. MAR06478 (EC 1.14.13.30), encoded by CYP4F11 or CYP4F22 or CYP4F2 or CYP4F8 or CYP4F3. PMID 11997390. MetaNetX MNXR103662.
- alpha-tocopheryl hydroquinone [cytosol] + ubiquinone [mitochondria] → alpha-tocopheryl quinone [cytosol] + ubiquinol [mitochondria]. MAR06500, no gene assigned. PMID 9223282, 9223282. MetaNetX MNXR103652. Closed in the default model.
- alpha-tocopherol + H+ + NADPH + O2 → 13-hydroxy-alpha-tocopherol + H2O + NADP+ in the endoplasmic reticulum. MAR06477 (EC 1.14.13.30), encoded by CYP4F11 or CYP4F22 or CYP4F2 or CYP4F8 or CYP4F3. PMID 11997390. MetaNetX MNXR103665. Closed in the default model.
- 13-hydroxy-alpha-tocopherol + H+ + 2 NADPH + 2 O2 → 13-carboxy-alpha-tocopherol + 3 H2O + 2 NADP+ in the endoplasmic reticulum. MAR06479 (EC 1.14.13.30), encoded by CYP4F11 or CYP4F22 or CYP4F2 or CYP4F8 or CYP4F3. PMID 11997390. MetaNetX MNXR103662. Closed in the default model.
- 13-carboxy-alpha-tocopherol + ATP + CoA + 2 H2O + NAD+ + O2 → 11-carboxy-alpha-chromanol + AMP + 2 H+ + H2O2 + NADH + PPi + propanoyl-CoA in the mitochondria. MAR06482, no gene assigned.
- 11-carboxy-alpha-chromanol + ATP + CoA + 2 H2O + NAD+ + O2 → 9-carboxy-alpha-chromanol + acetyl-CoA + AMP + 2 H+ + H2O2 + NADH + PPi in the mitochondria. MAR06484 (EC 1.1.1.35, 1.3.3.6, 2.3.1.154, 2.3.1.16, 3.1.2.2, 4.2.1.17, 5.1.99.4, 6.2.1.-), encoded by ACAA1 or HSD17B10 or HADHA or ACOX3 or ACOT7 or ACOT8 or ACOT2 or ECHS1 or SLC27A1 or HSD17B4 or BAAT or HADHB or HADH or SLC27A2 or SLC27A3 or AASDH or ACOX1 or ACSF2 or SLC27A4 or ACAA2 or ACSF3 or ACOT4 or ACOT1 or AMACR.
- 9-carboxy-alpha-chromanol + ATP + CoA + 2 H2O + NAD+ + O2 → 7-carboxy-alpha-chromanol + AMP + 2 H+ + H2O2 + NADH + PPi + propanoyl-CoA in the mitochondria. MAR06486 (EC 1.1.1.35, 1.3.3.6, 2.3.1.154, 2.3.1.16, 3.1.2.2, 4.2.1.17, 5.1.99.4, 6.2.1.-), encoded by ACAA1 or HSD17B10 or HADHA or ACOX3 or ACOT7 or ACOT8 or ACOT2 or ECHS1 or SLC27A1 or HSD17B4 or BAAT or HADHB or HADH or SLC27A2 or SLC27A3 or AASDH or ACOX1 or ACSF2 or SLC27A4 or ACAA2 or ACSF3 or ACOT4 or ACOT1 or AMACR.
- 7-carboxy-alpha-chromanol + ATP + CoA + 2 H2O + NAD+ + O2 → 5-carboxy-alpha-chromanol + acetyl-CoA + AMP + 2 H+ + H2O2 + NADH + PPi in the mitochondria. MAR06488, no gene assigned.
- alpha-tocopheryl hydroquinone + ubiquinone → alpha-tocopheryl quinone + ubiquinol in the cytosol. RE2327C (EC 1.14.99.10), no gene assigned. PMID 9223282. MetaNetX MNXR103652. Closed in the default model.
- gamma-carboxyethyl-hydroxychroman + UDP-glucuronate → gamma-CEHC-glucuronide + UDP in the cytosol. MAR06490 (EC 2.4.1.17), encoded by UGT2B10 or UGT2A3 or UGT2B28 or UGT3A1 or UGT2B4 or UGT1A6 or UGT3A2 or UGT2B7 or UGT2A1 or UGT2B15 or UGT2B17 or UGT2B11 or UGT1A5 or UGT1A9 or UGT1A1 or UGT1A8 or UGT1A10 or UGT1A3 or UGT1A7 or UGT1A4. PMID 10191290. Closed in the default model.
- gamma-CEHC-glucuronide + H2O ⇌ gamma-carboxyethyl-hydroxychroman + glucuronate + H+ in the cytosol. MAR06492 (EC 3.2.1.31), encoded by KL or GUSB. PMID 10191290, 10191290.
- 3-carboxy-alpha-chromanol + UDP-glucuronate → alpha-CEHC-glucuronide + UDP in the cytosol. MAR06495 (EC 2.4.1.17), encoded by UGT2B10 or UGT2A3 or UGT2B28 or UGT3A1 or UGT2B4 or UGT1A6 or UGT3A2 or UGT2B7 or UGT2A1 or UGT2B15 or UGT2B17 or UGT2B11 or UGT1A5 or UGT1A9 or UGT1A1 or UGT1A8 or UGT1A10 or UGT1A3 or UGT1A7 or UGT1A4. PMID 10191290. Closed in the default model.
- alpha-CEHC-glucuronide + H2O → 3-carboxy-alpha-chromanol + glucuronate + H+ in the cytosol. MAR06496 (EC 3.2.1.31), encoded by KL or GUSB. PMID 10191290, 11818531, 11087858, 10690708. Closed in the default model.

Genes: CYP4F11, CYP4F22, CYP4F2, CYP4F8, CYP4F3, ACAA1, HSD17B10, HADHA, ACOX3, ACOT7, ACOT8, ACOT2, ECHS1, SLC27A1, HSD17B4, BAAT, HADHB, HADH, SLC27A2, SLC27A3, AASDH, ACOX1, ACSF2, SLC27A4, ACAA2, ACSF3, ACOT4, ACOT1, AMACR, DECR1, ECI1, ECI2, DECR2, UGT2B10, UGT2A3, UGT2B28, UGT3A1, UGT2B4, UGT1A6, UGT3A2, UGT2B7, UGT2A1, UGT2B15, UGT2B17, UGT2B11, UGT1A5, UGT1A9, UGT1A1, UGT1A8, UGT1A10, UGT1A3, UGT1A7, UGT1A4, KL, GUSB

Subsystem: Vitamin E metabolism